One subsystem of AGORA2 Escherichia coli P0305260 9, a genome-scale metabolic model of Escherichia coli P0305260 9, version 2.01: 15 reactions and 12 genes.

1. 4-hydroxy-tetrahydrodipicolinate synthase
   L-Aspartate 4-semialdehyde + Pyruvate <-> 4-hydroxy-tetrahydrodipicolinate + H2O + H+  (cytosol)
   Genes: 1116083.3.2607.peg

2. 4-hydroxy-tetrahydrodipicolinate reductase
   4-hydroxy-tetrahydrodipicolinate + H+ + NADH <-> H2O + NAD+ + 2,3,4,5-Tetrahydrodipicolinate  (cytosol)
   Genes: 1116083.3.15.peg

3. tetrahydrodipicolinate succinylase, EC 2.3.1.117
   H2O + Succinyl-CoA + 2,3,4,5-Tetrahydrodipicolinate -> CoA + N-Succinyl-2-L-amino-6-oxoheptanedioate  (cytosol)
   Genes: 1116083.3.155.peg
   MetaNetX MNXR5036

4. succinyldiaminopimelate transaminase, EC 2.6.1.17
   2-Oxoglutarate + N-Succinyl-LL-2,6-diaminoheptanedioate <-> L-glutamate + N-Succinyl-2-L-amino-6-oxoheptanedioate  (cytosol)
   Genes: 1116083.3.3527_8.peg
   MetaNetX MNXR32377

5. 5-aminopentanoate:2-oxoglutarate aminotransferase, EC 2.6.1.48
   5-Aminopentanoate + 2-Oxoglutarate <-> L-glutamate + 5-Oxopentanoate  (cytosol)
   MetaNetX MNXR30727

6. glutarate-semialdehyde:NAD+ oxidoreductase, EC 1.2.1.20
   H2O + NAD+ + 5-Oxopentanoate <-> Glutarate + 2 H+ + NADH  (cytosol)
   MetaNetX MNXR4009

7. glutaryl-CoA synthetase, EC 6.2.1.6
   ATP + CoA + Glutarate -> ADP + glutaryl-CoA(5-) + phosphate  (cytosol)

8. N-acetyl-L,L-diaminopimelate deacetylase, EC 3.5.1.47
   H2O + N6-Acetyl-LL-2,6-diaminoheptanedioate <-> LL-2,6-Diaminoheptanedioate + Acetate  (cytosol)
   Genes: 1116083.3.4038_17.peg
   MetaNetX MNXR6536

9. diaminopimelate epimerase, EC 5.1.1.7
   LL-2,6-Diaminoheptanedioate <-> meso-2,6-Diaminoheptanedioate  (cytosol)
   Genes: ECP03052609_RS20590
   MetaNetX MNXR1432

10. diaminopimelate decarboxylase, EC 4.1.1.20
   meso-2,6-Diaminoheptanedioate + H+ -> CO2 + L-lysine  (cytosol)
   Genes: 1116083.3.2287_21.peg or 1116083.3.4052_22.peg
   MetaNetX MNXR1430

11. Lysine 2,3-aminomutase (EC 5.4.3.2)
   L-lysine <-> (3S)-3,6-Diaminohexanoate  (cytosol)
   Genes: ECP03052609_RS22415
   MetaNetX MNXR3345

12. lysine decarboxylase, EC 4.1.1.18
   H+ + L-lysine -> 1,5-Diaminopentane + CO2  (cytosol)
   Genes: ECP03052609_RS22335 or ECP03052609_RS00880
   MetaNetX MNXR3346

13. Cadaverine aminotranferase
   1,5-Diaminopentane + 2-Oxoglutarate -> L-glutamate + H2O + H+ + Piperideine  (cytosol)

14. Piperideine dehydrogenase, EC 1.5.1
   2 H2O + NAD+ + Piperideine -> 5-Aminopentanoate + H+ + NADH  (cytosol)

15. succinyl-diaminopimelate desuccinylase, EC 3.5.1.18
   H2O + N-Succinyl-LL-2,6-diaminoheptanedioate -> LL-2,6-Diaminoheptanedioate + Succinate  (cytosol)
   Genes: 1116083.3.2600.peg
   MetaNetX MNXR4792

Subsystem: Lysine metabolism